AGORA2 Escherichia coli 3 2608: Nucleotide sugar metabolism
Organism: Escherichia coli 3 2608
6 reactions and 15 genes.

1. GTP:alpha-D-glucose-1-phosphate guanylyltransferase (AGPGT)
   D-Glucose 1-phosphate + GTP + H+ -> GDP-glucose + Diphosphate  (cytosol)
   Genes: EC32608_RS25110 or WP_000011600.1

2. CDP-3,6-dideoxy-D-glucose 2-epimerase (DDOGE)
   CDP-3,6-dideoxy-D-glucose <-> CDP-3,6-dideoxy-D-mannose  (cytosol)
   Genes: EC32608_RS08910 or WP_000866672.1

3. ADP:glucose-1-phosphate adenylyltransferase (G1PAT)
   ADP + D-Glucose 1-phosphate + H+ <-> ADP alpha-D-glucoside(2-) + phosphate  (cytosol)
   Genes: WP_001090383.1

4. Glucose-1-Phosphate Thymidylyltransferase (G1PTT), EC 2.7.7.24
   dTTP + D-Glucose 1-phosphate + H+ -> dTDP-glucose(2-) + Diphosphate  (cytosol)
   Genes: EC32608_RS08895 or EC32608_RS18130 or WP_000676085.1 or EC32608_RS03825

5. DTDPglucose 4, 6-Dehydratase (TDPGDH), EC 4.2.1.46
   dTDP-glucose(2-) -> dTDP-4-dehydro-6-deoxy-alpha-D-glucose(2-) + H2O  (cytosol)
   Genes: WP_001226588.1 or WP_000699446.1 or EC32608_RS18125 or EC32608_RS08900

6. ATP:D-ribose-5-phosphate 1-phosphotransferase (R5PPT)
   ATP + alpha-D-Ribose 5-phosphate <-> ADP + H+ + D-Ribose 1,5-bisphosphate  (cytosol)
   Genes: WP_000068079.1 or EC32608_RS22735

Genes: EC32608_RS25110, WP_000011600.1, EC32608_RS08910, WP_000866672.1, WP_001090383.1, EC32608_RS08895, EC32608_RS18130, WP_000676085.1, EC32608_RS03825, WP_000068079.1, EC32608_RS22735, WP_001226588.1, WP_000699446.1, EC32608_RS18125, EC32608_RS08900